One subsystem of GCF_001422545 (apachecolab/GEM-Generation-Pipeline), a genome-scale metabolic model of an organism or community that the file does not name: 10 reactions and 7 genes.
The model file names no subsystems; reactions are grouped by the subsystem or pathway that their identifiers have in BiGG, VMH, KEGG or MetaCyc, so a group may be only a fragment of its pathway.

1. AADb
   Acetate + ATP <-> Acetyl-adenylate + Diphosphate  (cytosol)
   Genes: WP_056848601.1

2. AADa
   Acetyl-adenylate + CoA <-> Acetyl-CoA + AMP  (cytosol)
   Genes: WP_056848601.1

3. Phosphotransacetylase, EC 2.3.1.8
   Acetyl-CoA + Phosphate <-> Acetyl phosphate + CoA  (cytosol)
   Genes: WP_056850169.1

4. Acetate kinase, EC 2.7.2.1, 2.7.2.15
   Acetate + ATP <-> Acetyl phosphate + ADP  (cytosol)
   Genes: WP_056850170.1

5. Acetyl-CoA synthetase, EC 6.2.1.1
   Acetate + ATP + CoA -> Acetyl-CoA + AMP + Diphosphate  (cytosol)
   Genes: WP_056848601.1

6. Alcohol dehydrogenase  reverse rxn  acetaldehyde   ethanol, EC 1.1.1.1, 1.1.1.71
   Acetaldehyde + H+ + NADH <-> Ethanol + NAD+  (cytosol)
   Genes: WP_056849053.1

7. Aldose reductase (acetol)
   Acetol cytosol + H+ + NADPH -> (S)-Propane-1,2-diol + NADP+  (cytosol)

8. (S)-Malate:(acceptor) oxidoreductase, EC 1.1.5.4
   FAD + L-Malate -> FADH2 + Oxaloacetate  (cytosol)
   Genes: WP_056851951.1

9. L LACD
   2 Ferricytochrome c C42H52FeN8O6S2 + L-Lactate -> 2 Ferrocytochrome c C42H53FeN8O6S2 + Pyruvate  (cytosol)
   Genes: WP_056849202.1

10. Sodium transport out via ABC system, EC 3.6.3.15, 3.6.3.7
   ATP [cytosol] + H2O [cytosol] + Sodium [cytosol] -> ADP [cytosol] + H+ [cytosol] + Sodium [extracellular space] + Phosphate [cytosol]
   Genes: WP_056851366.1

Genes: WP_056848601.1, WP_056850170.1, WP_056849053.1, WP_056851951.1, WP_056849202.1, WP_056851366.1, WP_056850169.1

Subsystem: Pyruvate metabolism